One subsystem of Generic genome-scale metabolic model of Homo sapiens (jyryu3161/troppo), a genome-scale metabolic model of Homo sapiens: 2077 reactions and 445 genes (part 9 of 11).

- Octenoyl Carnitine [extracellular] <-> Octenoyl Carnitine [cytosol]. Transport of Octenoyl Carnitine, no gene assigned.
- L-octanoylcarnitine [extracellular] <-> L-octanoylcarnitine [cytosol]. Transport of Octanoyl Carnitine, no gene assigned.
- Suberyl Carnitine [extracellular] <-> Suberyl Carnitine [cytosol]. Transport of Suberyl Carnitine, no gene assigned.
- Lauroyl Carnitine [extracellular] <-> Lauroyl Carnitine [cytosol]. Transport of Lauroyl Carnitine, no gene assigned.
- Dodecenoyl Carnitine [extracellular] <-> Dodecenoyl Carnitine [cytosol]. Transport of Dodecenoyl Carnitine, no gene assigned.
- Decadienoyl Carnitine [extracellular] <-> Decadienoyl Carnitine [cytosol]. Transport of Decadienoyl Carnitine, no gene assigned.
- Tetradecadienoyl Carnitine [extracellular] <-> Tetradecadienoyl Carnitine [cytosol]. Transport of Tetradecadienoyl Carnitine, no gene assigned.
- Tetradecenoyl Carnitine [extracellular] <-> Tetradecenoyl Carnitine [cytosol]. Transport of Tetradecenoyl Carnitine, no gene assigned.
- Hexanoate (N-C6:0) [mitochondria] <-> Hexanoate (N-C6:0) [cytosol]. Transport of Hexanoate (N-C6:0), Mitochondrial, no gene assigned.
- Hexanoate (N-C6:0) [peroxisome] <-> Hexanoate (N-C6:0) [cytosol]. Transport of Hexanoate (N-C6:0), Peroxisome, no gene assigned.
- Hexanoate (N-C6:0) [cytosol] <-> Hexanoate (N-C6:0) [extracellular]. Transport of Hexanoate (N-C6:0), Extracellular, no gene assigned.
- phenylacetaldehyde [cytosol] <-> phenylacetaldehyde [mitochondria]. Intracellular Transport of Pacald, no gene assigned. MetaNetX MNXR102312.
- L-Homocystine [cytosol] <-> L-Homocystine [extracellular]. Transport of Homocystine, no gene assigned.
- homocysteine [extracellular] <-> homocysteine [cytosol]. Homocysteine Transport, Extracellular, no gene assigned. PMID 21749716. MetaNetX MNXR100580.
- H+ [extracellular] <-> H+ [cytosol]. Proton Diffusion, no gene assigned. PMID 21749716. MetaNetX MNXR100765.
- F1alpha [extracellular] <-> F1alpha [lysosome]. Transport of F1Alpha, Lysosomal (EC 6.2.1.2), no gene assigned.
- F1alpha [Golgi apparatus] <-> F1alpha [lysosome]. HMR_8259, no gene assigned. MetaNetX MNXR99085.
- F1alpha [extracellular] <-> F1alpha [Golgi apparatus]. Transport of F1Alpha, Golgi Apparatus, no gene assigned.
- 4-hydroxyphenyllactate [cytosol] + H+ [cytosol] <-> H+ [mitochondria] + 4-hydroxyphenyllactate [mitochondria]. Transport of 3-(4-Hydroxyphenyl)Lactate, Mitochondrial, no gene assigned.
- 3-hydroxyisobutyrate [mitochondria] -> 3-hydroxyisobutyrate [cytosol]. Transport of 3-Hydroxy-Isobutyrate, Mitochondrial, no gene assigned.
- 3-hydroxyisobutyrate [cytosol] <-> 3-hydroxyisobutyrate [extracellular]. Transport of 3-Hydroxy-2-Methylpropanoate, Diffusion (EC 3.1.1.4), no gene assigned.
- hydracrylate [cytosol] <-> hydracrylate [mitochondria]. Transport of 3-Hydroxypropionate, Mitochondrial, no gene assigned.
- PGP-CL pool [mitochondria] <-> PGP-CL pool [cytosol]. Transport of Phosphatidyl Glycerol Phosphate, Mitochondrial (EC 6.2.1.2), no gene assigned.
- prostaglandin E2 [endoplasmic reticulum] <-> prostaglandin E2 [cytosol]. Transport of Prostaglandin E2, Endoplasmatic Reticulum (EC 6.2.1.2), no gene assigned.
- prostaglandin E2 [mitochondria] <-> prostaglandin E2 [cytosol]. Transport of Prostaglandin E2, Mitochondrial, no gene assigned.
- lathosterol [cytosol] <-> lathosterol [endoplasmic reticulum]. Transport of 5Alpha-Cholest-7-En-3Beta-Ol, Endoplasmatic Reticulum, no gene assigned.
- PG-CL pool [mitochondria] <-> PG-CL pool [cytosol]. Transport of Phosphatidylglycerol, Endoplasmatic Reticulum, no gene assigned.
- H+ [extracellular] + phenylpyruvate [extracellular] <-> H+ [cytosol] + phenylpyruvate [cytosol]. Transport of Phenylpyruvate via Proton Symport, encoded by SLC16A7 or SLC16A3 or SLC16A1. PMID 4418160.
- H+ [mitochondria] + phenylpyruvate [mitochondria] <-> H+ [cytosol] + phenylpyruvate [cytosol]. Transport of Phenylpyruvate via Proton Symport, Mitochondrial, encoded by MPC1 and MPC2. PMID 22883228, 25748677.
- glyoxalate [cytosol] -> glyoxalate [extracellular]. Transport of Glyoxylate, Extracellular, no gene assigned. PMID 17055076, 23966945. MetaNetX MNXR100306.
- N-Acetyl-Tyrosine [mitochondria] -> N-Acetyl-Tyrosine [cytosol]. Transport of N-Acetyl-Tyrosine into Cytosol, no gene assigned. PMID 7705801, 2507878, 11005799.
- N-Acetyl-Tyrosine [cytosol] -> N-Acetyl-Tyrosine [extracellular]. Secretion of N-Acetyl-Tyrosine, no gene assigned. PMID 7705801, 2507878, 11005799.
- N-Acetylvanilalanine [mitochondria] -> N-Acetylvanilalanine [cytosol]. Transport of Acetyl-Vanilalanine, no gene assigned.
- N-Acetylvanilalanine [cytosol] -> N-Acetylvanilalanine [extracellular]. Secretion of Acetyl-Vanilalanine, no gene assigned.
- Vanil-Lactate [cytosol] -> Vanil-Lactate [extracellular]. Secretion of Vanil-Lactate, no gene assigned.
- 2-Hydroxy-3-Methyl-Valerate [cytosol] <-> 2-Hydroxy-3-Methyl-Valerate [extracellular]. Transport of 2-Hydroxy-3-Methyl-Valerate, no gene assigned.
- 2-Hydroxy-Isovalerate [cytosol] <-> 2-Hydroxy-Isovalerate [extracellular]. Transport of 2-Hydroxy-Isovalerate, no gene assigned.
- 2-Methyl-3-Hydroxy-Butyrate [mitochondria] -> 2-Methyl-3-Hydroxy-Butyrate [cytosol]. Transport of 2-Methyl-3-Hydroxy-Butyrate, Mitochondrial, no gene assigned.
- 2-Methyl-3-Hydroxy-Butyrate [cytosol] -> 2-Methyl-3-Hydroxy-Butyrate [extracellular]. Transport of 2-Methyl-3-Hydroxy-Butyrate, Extracellular, no gene assigned.
- 2-Methyl-3-Oxo-Valerate [mitochondria] -> 2-Methyl-3-Oxo-Valerate [cytosol]. Transport of 2-Methyl-3-Oxo-Valerate, Mitochondrial, no gene assigned.
- 2-Methyl-3-Hydroxy-Valerate [cytosol] -> 2-Methyl-3-Hydroxy-Valerate [extracellular]. Transport of 2-Methyl-3-Hydroxy-Valerate, no gene assigned.
- 3-Hydroxy-3-Methyl-Glutarate [cytosol] -> 3-Hydroxy-3-Methyl-Glutarate [extracellular]. Transport of 3-Hydroxy-3-Methyl-Glutarate, no gene assigned.
- 3-Methyl-Glutaconate [mitochondria] -> 3-Methyl-Glutaconate [cytosol]. Transport of 3-Methyl-Glutaconate, Mitochondrial, no gene assigned.
- 3-Methyl-Glutaconate [cytosol] -> 3-Methyl-Glutaconate [extracellular]. Transport of 3-Methyl-Glutaconate, Extracellular, no gene assigned.
- 3-Methyl-Glutarate [cytosol] -> 3-Methyl-Glutarate [extracellular]. Transport of 3-Methyl-Glutarate, no gene assigned.
- Mevalonate-Lactone [cytosol] -> Mevalonate-Lactone [extracellular]. Transport of Mevalonate-Lactone, no gene assigned. PMID 11522061.
- 3-Hydroxy-Glutarate [mitochondria] -> 3-Hydroxy-Glutarate [cytosol]. Transport of 3-Hydroxy-Glutarate, Mitochondrial, no gene assigned. PMID 16573641, 18348873, 16111821.
- 3-Hydroxy-Glutarate [cytosol] -> 3-Hydroxy-Glutarate [extracellular]. Transport of 3-Hydroxy-Glutarate, Extracellular, no gene assigned. PMID 16573641, 18348873, 16111821.
- Glutaconate [mitochondria] -> Glutaconate [cytosol]. Transport of Glutaconate, Mitochondrial, no gene assigned. PMID 15922108.
- Glutaconate [cytosol] -> Glutaconate [extracellular]. Transport of Glutaconate, Extracellular, no gene assigned. PMID 15922108.
- 3-Hydroxyisovaleric Acid [mitochondria] -> 3-Hydroxyisovaleric Acid [cytosol]. Transport of 3-Hydroxy-Isovalerate, Mitochondrial, no gene assigned. PMID 4684367, 7116632.
- 3-Hydroxyisovaleric Acid [cytosol] -> 3-Hydroxyisovaleric Acid [extracellular]. Transport of 3-Hydroxy-Isovalerate, Extracellular, no gene assigned. PMID 4684367, 7116632.
- 3-Hydroxy-Sebacic Acid [peroxisome] -> 3-Hydroxy-Sebacic Acid [cytosol]. Transportof 3-Hydroxy-Sebacic Acid, Peroxisomal, no gene assigned. PMID 8295400, 14708889, 1444166.
- 7-Hydroxy-Octanoate [cytosol] -> 7-Hydroxy-Octanoate [extracellular]. Transport of 7-Hydroxy-Octanoate, Extracellular, no gene assigned. PMID 8799296, 2094705.
- Ethylmalonic Acid [cytosol] -> Ethylmalonic Acid [extracellular]. Transport of Ethylmalonic Acid, no gene assigned. PMID 500826, 8283379, 22133302, 8725270.
- Methyl-Succinate [cytosol] -> Methyl-Succinate [extracellular]. Transport of Methyl-Succinate, no gene assigned. PMID 8799296, 2094705.
- 4-Hydroxy-Butyrate [mitochondria] -> 4-Hydroxy-Butyrate [cytosol]. Transport of 4-Hydroxy-Butyrate, Mitochondrial, no gene assigned. PMID 9553943, 3126356.
- 4-Hydroxy-Butyrate [cytosol] -> 4-Hydroxy-Butyrate [extracellular]. Transport of 4-Hydroxy-Butyrate, Extracellular, no gene assigned. PMID 9553943, 3126356.
- 1-alkyl-2-lysoglycerol-3-phosphocholine [cytosol] + ATP [cytosol] + H2O [cytosol] -> 1-alkyl-2-lysoglycerol-3-phosphocholine [extracellular] + ADP [cytosol] + H+ [cytosol] + Pi [cytosol]. 1-Alkyl 2-Acylglycerol 3-Phosphocholine Transport (EC 3.6.3.44, 3.6.3.1), encoded by ABCB4 or ATP8B1 or ATP8B2 or ABCA1 or ATP10A. PMID 9070263, 11355874, 25947375.
- 2-acetyl-1-alkyl-sn-glycero-3-phosphocholine [cytosol] + ATP [cytosol] + H2O [cytosol] -> 2-acetyl-1-alkyl-sn-glycero-3-phosphocholine [extracellular] + ADP [cytosol] + H+ [cytosol] + Pi [cytosol]. Transport of 1-Alkyl 2-Acteylglycerol 3-Phosphocholine (EC 3.6.3.44, 3.6.3.1), encoded by ABCB4 or ATP8B1 or ATP8B2 or ABCA1 or ATP10A. PMID 9070263, 11355874, 25947375.
- ATP [cytosol] + digalactosylceramidesulfate [cytosol] + H2O [cytosol] -> ADP [cytosol] + digalactosylceramidesulfate [extracellular] + H+ [cytosol] + Pi [cytosol]. Extracellular Transport of Digalactosylceramidesulfate, Active Transport (EC 3.6.3.44), encoded by ABCB1 or ABCC1.
- ATP [cytosol] + H2O [cytosol] + SM pool [cytosol] -> ADP [cytosol] + H+ [cytosol] + Pi [cytosol] + SM pool [extracellular]. Extracellular Transport of Sphingomyeline, Active Transport (EC 3.6.3.44), encoded by ABCB1 or ABCC1.
- ATP [lysosome] + H2O [lysosome] + SM pool [extracellular] -> ADP [lysosome] + H+ [lysosome] + Pi [lysosome] + SM pool [lysosome]. Endocytosis of Sphingomyelin, no gene assigned.
- (Z,Z,Z)-7,10,13-Hexadecatrienoic Acid [mitochondria] + H+ [inner mitochondria] -> H+ [mitochondria] + (Z,Z,Z)-7,10,13-Hexadecatrienoic Acid [cytosol]. Transport of 7, 10, 13-Hexadecatrienoic Acid into Cytosol, encoded by UCP1. PMID 20388489, 18628202, 11446442, 10428973.
- ATP [cytosol] + H2O [cytosol] + (Z,Z,Z)-7,10,13-Hexadecatrienoic Acid [cytosol] -> ADP [cytosol] + H+ [cytosol] + Pi [cytosol] + (Z,Z,Z)-7,10,13-Hexadecatrienoic Acid [extracellular]. Transport of 7, 10, 13-Hexadecatrienoic Acid into Extracellular Space, no gene assigned. PMID 24653705, 9831619, 5555776, 23104810.
- ATP [cytosol] + H2O [cytosol] + Trans,Cis,Cis-2,11,14-Eicosatrienoic Acid [cytosol] -> ADP [cytosol] + H+ [cytosol] + Pi [cytosol] + Trans,Cis,Cis-2,11,14-Eicosatrienoic Acid [extracellular]. Transport of Trans, Cis, Cis-2, 11, 14-Eicosatrienoic Acid, no gene assigned.
- histamine + SAM -> H+ + SAH + N-methylhistamine in the extracellular. S-Adenosyl-L-Methionine:Histamine N-Tele-Methyltransferase, Extracellular, encoded by HNMT. PMID 12358773.
- N-methylhistamine [cytosol] <-> N-methylhistamine [extracellular]. Facilitated Diffusion Through Uniport Oct1 into Extracellular Space (EC 3.6.3.44), encoded by SLC22A3. PMID 12883891, 16648665.
- 4-hydroxy-2-nonenal [cytosol] + ATP [cytosol] + H2O [cytosol] -> ADP [cytosol] + H+ [cytosol] + Pi [cytosol] + 4-hydroxy-2-nonenal [extracellular]. Transport (ATP-Dependent) into Extracellular Space (EC 3.6.3.44), encoded by ABCC1. PMID 17121932.
- D-glucarate [extracellular] <-> D-glucarate [cytosol]. Transport by Glut-5 Transporter into Extracellular Space, encoded by SLC2A5. PMID 23084044.
- N8-acetylspermidine [cytosol] <-> N8-acetylspermidine [extracellular]. N (8)-Acetylspermidinium Transport, Cytosol, encoded by SLC22A1. PMID 23851697.
- N-methylsalsolinol [cytosol] <-> N-methylsalsolinol [extracellular]. Facilitated Diffusion Through Uniport Oct2 into Extracellular Space, encoded by SLC22A2. PMID 17460754.
- H+ [cytosol] + N-methylsalsolinol [cytosol] <-> H+ [extracellular] + N-methylsalsolinol [extracellular]. Transport by Pmat Transporter into Extracellular Space (EC 3.6.3.44), encoded by SLC29A4. PMID 26376205.
- salsolinol [cytosol] <-> salsolinol [extracellular]. Facilitated Diffusion Through Uniport Oct2 into Extracellular Space (EC 3.6.3.44), encoded by SLC22A2. PMID 17460754.
- H+ [extracellular] + 2-oxobutyrate [extracellular] <-> 2-oxobutyrate [cytosol] + H+ [cytosol]. Transport by Monocarboxylate Transporter-2 into Extracellular Space, encoded by SLC16A7. PMID 9786900.
- 2-oxobutyrate [cytosol] + H+ [cytosol] -> 2-oxobutyrate [mitochondria] + H+ [mitochondria]. HMR_5348, encoded by SLC16A8 or SLC16A6 or SLC16A7 or SLC16A3 or SLC16A1 or SLC16A4 or SLC16A5. PMID 12107270, 12739169, 12829793, 17245649, 18375207, 8476015, 8557697, 9786900. MetaNetX MNXR94813.
- H+ [cytosol] + tyramine [cytosol] <-> H+ [extracellular] + tyramine [extracellular]. Tyraminium Proton Symport, Cytosol (EC 3.6.3.44), encoded by SLC29A4. PMID 16099839.
- tyramine [cytosol] <-> tyramine [extracellular]. Tyraminium Transport, Cytosol (EC 3.6.3.44), encoded by SLC22A2 or SLC22A3 or SLC22A1. PMID 16722235.
- H+ [cytosol] + tryptamine [cytosol] <-> H+ [extracellular] + tryptamine [extracellular]. Tryptaminium Transport, Cytosol, encoded by SLC29A4. PMID 16099839, 22396231.
- 15-deoxy-prostaglandin J2 [cytosol] + ATP [cytosol] + H2O [cytosol] -> ADP [cytosol] + H+ [cytosol] + Pi [cytosol] + 15-deoxy-prostaglandin J2 [extracellular]. Transport (ATP-Dependent) into Extracellular Space, encoded by ABCC1 or ABCC4. PMID 12835412, 18353444.
- 11-dehydro-thromboxane B2 [cytosol] + ATP [cytosol] + H2O [cytosol] -> ADP [cytosol] + H+ [cytosol] + Pi [cytosol] + 11-dehydro-thromboxane B2 [extracellular]. Transport (ATP-Dependent) into Extracellular Space (EC 3.6.3.44), encoded by ABCC1 or ABCC4. PMID 12835412, 18353444.
- ATP [cytosol] + H2O [cytosol] + sphingosine-1-phosphate [cytosol] -> ADP [cytosol] + H+ [cytosol] + Pi [cytosol] + sphingosine-1-phosphate [extracellular]. Export Mediated by ATP Binding Cassette (ABC) Transporters (EC 3.6.3.44), encoded by ABCC1 or ABCA1.
- 1,3-diaminopropane [cytosol] <-> 1,3-diaminopropane [extracellular]. Facilitated Diffusion Through Uniport Octs Transporters into Extracellular Space, encoded by SLC22A2 or SLC22A3 or SLC22A1. PMID 23458604, 21128598.
- 3,4-dihydroxyphenylacetate [cytosol] <-> 3,4-dihydroxyphenylacetate [extracellular]. (3, 4-Dihydroxyphenyl)Acetate (Dopac) Transport, Cytosol, encoded by SLC22A8 or SLC22A6. PMID 14737013.
- 3,4-dihydroxymandelate [cytosol] <-> 3,4-dihydroxymandelate [extracellular]. 3, 4-Dihydroxymandelate Transport, Cytosol, encoded by SLC22A8 or SLC22A6. PMID 14737013.
- 5-methoxytryptophol [cytosol] <-> 5-methoxytryptophol [extracellular]. 5-Methoxytryptophol Transport, Cytosol, encoded by SLC22A8 or SLC22A6. PMID 14737013.
- N-acetyl-L-cysteine [mitochondria] <-> N-acetyl-L-cysteine [cytosol]. Transport of N-Acetyl-L-Cysteine into Cytosol, no gene assigned.
- 4-coumarate [mitochondria] <-> 4-coumarate [cytosol]. Transport of Trans-4-Coumarate, Mitochondrial, no gene assigned.
- 4-hydroxybenzoate [cytosol] -> 4-hydroxybenzoate [extracellular]. Transport of 4-Hydroxybenzoate, Extracellular Space, no gene assigned.
- succinate semialdehyde [mitochondria] <-> succinate semialdehyde [cytosol]. Transport of Succinic Semialdehyde, Mitochondrial, no gene assigned.
- succinate semialdehyde [cytosol] <-> succinate semialdehyde [extracellular]. Transport of Succinic Semialdehyde, Extracellular Space (EC 3.1.2.2), no gene assigned.
- 13-cis-retinoate [cytosol] <-> 13-cis-retinoate [extracellular]. Transport of 13-Cis-Retinoate, no gene assigned.
- 9-cis-retinoate [cytosol] <-> 9-cis-retinoate [extracellular]. Transport of 9-Cis-Retinoate, no gene assigned.
- homocysteine-thiolactone [cytosol] <-> homocysteine-thiolactone [extracellular]. Transport of HomocysteineThiolactone, no gene assigned. PMID 22406444.
- ATP [cytosol] + gamma-glutamyl-cysteine [cytosol] + H2O [cytosol] -> ADP [cytosol] + H+ [cytosol] + Pi [cytosol] + gamma-glutamyl-cysteine [extracellular]. Transport (ATP-Dependent) into Extracellular Space, no gene assigned. PMID 12897433.
- uroporphyrin I [cytosol] <-> uroporphyrin I [extracellular]. Assumed Passive Diffusion into Extracellular Space, no gene assigned.
- porphobilinogen [cytosol] <-> porphobilinogen [extracellular]. Assumed Passive Diffusion into Extracellular Space, no gene assigned.
- propane-1,2-diol [cytosol] <-> propane-1,2-diol [extracellular]. Assumed Passive Diffusion into Extracellular Space, no gene assigned.
- S-adenosylmethioninamine [cytosol] <-> S-adenosylmethioninamine [extracellular]. Assumed Passive Diffusion into Extracellular Space, no gene assigned. PMID 12031851.
- L-xylulose [cytosol] <-> L-xylulose [extracellular]. Assumed Passive Diffusion into Extracellular Space, no gene assigned.
- D-xylulose [cytosol] <-> D-xylulose [extracellular]. Assumed Passive Diffusion into Extracellular Space, no gene assigned.
- D-gluconic acid [cytosol] <-> D-gluconic acid [extracellular]. Assumed Passive Diffusion into Extracellular Space, no gene assigned.
- imidazole-4-acetate [extracellular] <-> imidazole-4-acetate [cytosol]. Assumed Passive Diffusion into Extracellular Space, no gene assigned.
- 12,13-hydroxyoctadec-9(z)-enoate [cytosol] + ATP [cytosol] + H2O [cytosol] -> ADP [cytosol] + H+ [cytosol] + Pi [cytosol] + 12,13-hydroxyoctadec-9(z)-enoate [extracellular]. Transport (ATP-Dependent) into Extracellular Space, no gene assigned. PMID 9831619, 5555776, 23104810.
- 9,10-hydroxyoctadec-12(Z)-enoate [cytosol] + ATP [cytosol] + H2O [cytosol] -> ADP [cytosol] + H+ [cytosol] + Pi [cytosol] + 9,10-hydroxyoctadec-12(Z)-enoate [extracellular]. Transport (ATP-Dependent) into Extracellular Space, no gene assigned. PMID 9831619, 5555776, 23104810.
- fructose-1,6-bisphosphate [cytosol] <-> fructose-1,6-bisphosphate [extracellular]. Transport to Extracellular Space, no gene assigned.
- Dopamine 4-O-Sulphate [cytosol] -> Dopamine 4-O-Sulphate [extracellular]. Dopamine 4-0-Sulfate Transport (Diffusion), no gene assigned. PMID 23826355.
- ATP [cytosol] + H2O [cytosol] + Dopamine-4-O-Glucuronide [cytosol] -> ADP [cytosol] + H+ [cytosol] + Pi [cytosol] + Dopamine-4-O-Glucuronide [extracellular]. Dopamine 4-O-Glucuronide Transport (EC 3.6.3.44), encoded by ABCC1.
- ATP [cytosol] + H2O [cytosol] + Dopamine-3-O-Glucuronide [cytosol] -> ADP [cytosol] + H+ [cytosol] + Pi [cytosol] + Dopamine-3-O-Glucuronide [extracellular]. Dopamine 3-O-Glucuronide Transport (EC 3.6.3.44), encoded by ABCC1. PMID 8640791.
- 5-S-glutathionyl-L-dopa [cytosol] + ATP [cytosol] + H2O [cytosol] -> ADP [cytosol] + H+ [cytosol] + Pi [cytosol] + 5-S-glutathionyl-L-dopa [extracellular]. Transport of 5-S-Glutathionyl-L-Dopa (EC 3.6.3.44), encoded by RALBP1 or ABCC1. PMID 9164836.
- 5-S-cysteinyldopa [cytosol] <-> 5-S-cysteinyldopa [extracellular]. Transport of 5-S-Cysteinyldopa, no gene assigned.
- 5-S-Cysteinyldopamine [cytosol] <-> 5-S-Cysteinyldopamine [extracellular]. Transport of 5-S-Cysteinyldopamine, no gene assigned.
- 5-S-glutathionyl-dopamine [cytosol] + ATP [cytosol] + H2O [cytosol] -> ADP [cytosol] + H+ [cytosol] + Pi [cytosol] + 5-S-glutathionyl-dopamine [extracellular]. Transport of 5-S-Glutathionyl-Dopamine (EC 3.6.3.44), encoded by RALBP1 or ABCC1.
- 6,7-dihydroxy-1,2,3,4-tetrahydroisoquinoline [cytosol] <-> 6,7-dihydroxy-1,2,3,4-tetrahydroisoquinoline [extracellular]. Transport of 6, 7-Dihydroxy-1, 2, 3, 4-Tetrahydroisoquinoline, no gene assigned. PMID 8420138.
- GA1 [extracellular] -> GA1 [lysosome]. Ganglioside Ga1 (Asialo Gm1) Endocytosis, no gene assigned.
- Ganglioside Gm1 [extracellular] -> Ganglioside Gm1 [lysosome]. Ganglioside Gm1 Endocytosis, no gene assigned.
- 19-hydroxytestosterone [cytosol] <-> 19-hydroxytestosterone [endoplasmic reticulum]. Omega Hydroxy Testosterone Transport, no gene assigned.
- 3,4-Dihydroxyphenylethanol [extracellular] <-> 3,4-Dihydroxyphenylethanol [cytosol]. Transport of 3, 4-Dihydroxyphenylethanol via Passive Diffusion, no gene assigned.
- ADP [Golgi apparatus] + ATP [cytosol] -> ADP [cytosol] + ATP [Golgi apparatus]. ADP/ATP Transporter, Golgi, no gene assigned.
- GD1b [cytosol] <-> GD1b [lysosome]. Transport of Gd1B, no gene assigned.
- GD3 [lysosome] -> GD3 [cytosol]. Transport of Gd3, Lysosomal, no gene assigned.
- 2 Na+ [extracellular] + 3-Dehydrocholic acid; 3oxo-7alpha,12alpha-Dihydroxy-5beta-cholan-24-oic acid [extracellular] -> 2 Na+ [cytosol] + 3-Dehydrocholic acid; 3oxo-7alpha,12alpha-Dihydroxy-5beta-cholan-24-oic acid [cytosol]. 3-Dehydrocholic acid  transport via sodium cotransport, encoded by SLC10A1 or SLC10A2. PMID 25210150, 26579438.
- biomass [cytosol] -> biomass [extracellular]. HMR_10023, no gene assigned.
- fatty acid pool [cytosol] <-> fatty acid pool [peroxisome]. fatty acid pool transport (Cytosol to Peroxisome), no gene assigned.
- acyl-CoA pool [cytosol] <-> acyl-CoA pool [peroxisome]. acyl-CoA pool transport (Cytosol to Peroxisome), no gene assigned.
- TAG-VLDL pool [cytosol] <-> TAG-VLDL pool [endoplasmic reticulum]. TAG-VLDL pool transport (Cytosol to Endoplasmic reticulum), no gene assigned.
- 1,2-diacylglycerol-LD-PI pool [cytosol] <-> 1,2-diacylglycerol-LD-PI pool [nucleus]. 1,2-diacylglycerol-LD-PI pool transport(Cytosol to Extracellular), no gene assigned.
- CDP-diacylglycerol-CL pool [cytosol] <-> CDP-diacylglycerol-CL pool [mitochondria]. CDP-diacylglycerol-CL pool transport(Cytosol to Mitochondria), no gene assigned.
- phosphatidate-LD-PI pool [cytosol] <-> phosphatidate-LD-PI pool [mitochondria]. phosphatidate-LD-PI pool transport(Cytosol to Mitochondria), no gene assigned.
- [protein] [cytosol] <-> [protein] [endoplasmic reticulum]. protein transport (Cytosol to Endoplasmic reticulum), no gene assigned.
- activation-ppara [nucleus] -> activation-ppara [cytosol]. HMR_0025, encoded by ME1 or TRIB3 or SULT2A1 or HMGCS1 or G0S2 or SLC27A1 or GLIPR1 or RGL1 or TNFRSF21 or TIAM2 or PLIN2 or NPAS2 or TXNRD1. PMID 12505311, 14999402, 19710929, 17604218, 16476485, 18288277, 16503871, 10529898, 11330046.
- activation-ppara [cytosol] -> activation-ppara [nucleus]. HMR_0030, encoded by PDK4 or ABCB4 or FAS or SREBF1 or SCD or PLTP or SULT2A1 or CBX1 or CPT1A or APOA5 or EHHADH or ACADM or APOA1 or SLC27A1 or HMGCS2 or FADS2 or CD36 or MTTP or PLIN2 or FADS1 or ACSL1 or UGT2B4 or CPT2 or APOA2 or ACOX1 or FABP1 or ABCA1 or PLIN1 or PEX11A or SLC27A4 or GPD1 or ANGPTL4 or FASN or LPL or CIDEA or PNPLA2 or DGAT1 or PDIA2 or CYP4A11 or ACACA. PMID 12505311, 14999402, 19710929, 17604218, 16476485, 18288277, 16503871, 10529898, 11330046.
- glycocholate [cytosol] + lepidimoide [cytosol] <-> glycocholate [extracellular] + lepidimoide [extracellular]. HMR_1852, encoded by SLC10A1. PMID 15975683. MetaNetX MNXR105413.
- glycocholate [extracellular] <-> glycocholate [cytosol]. Bile Acid Intracellular Transport (EC 2.4.1.88), no gene assigned. MetaNetX MNXR100073.
- glycochenodeoxycholate [cytosol] + lepidimoide [cytosol] <-> glycochenodeoxycholate [extracellular] + lepidimoide [extracellular]. HMR_1859, no gene assigned. MetaNetX MNXR105430.
- glycochenodeoxycholate [extracellular] <-> glycochenodeoxycholate [cytosol]. Bile Acid Intracellular Transport (EC 1.14.19.1), no gene assigned. MetaNetX MNXR97264.
- decanoic acid [extracellular] <-> decanoic acid [cytosol]. HMR_0179, encoded by SLC27A6 or FABP3 or SLC27A1 or CD36 or SLC27A3 or FABP2 or FABP1 or FABP7 or FABP5 or SLC27A4 or FABP6 or FABP4 or FABP12 or FABP9. PMID 12856180, 12883891, 11023036, 1554704, 18021224, 4553030, 793184, 8725559, 8781017, 12739169.
- ATP [cytosol] + decanoic acid [cytosol] + H2O [cytosol] -> ADP [cytosol] + decanoic acid [extracellular] + H+ [cytosol] + Pi [cytosol]. ATP-Binding Cassette (ABC) Tcdb:3.A.1.211.1 (EC 1.3.1.27), encoded by ABCA1. PMID 16858612. MetaNetX MNXR105498.
- lauric acid [extracellular] -> lauric acid [cytosol]. HMR_0187, encoded by SLC27A6 or FABP3 or SLC27A1 or CD36 or SLC27A3 or FABP2 or FABP1 or FABP7 or FABP5 or SLC27A4 or FABP6 or FABP4 or FABP12 or FABP9. PMID 12856180, 12883891, 11023036, 1554704, 18021224, 4553030, 793184, 8725559, 8781017, 12739169. MetaNetX MNXR97211.
- ATP [cytosol] + H2O [cytosol] + lauric acid [cytosol] -> ADP [cytosol] + H+ [cytosol] + lauric acid [extracellular] + Pi [cytosol]. HMR_0190, encoded by CA12 or CA2 or CA9 or CA14 or CA6 or CA1 or NAE1 or CA3 or ABCA1 or AP1G1 or CA4 or CA7 or CA5B or CA5A or CA8 or CA13. PMID 16858612. MetaNetX MNXR105499.
- tridecylic acid [extracellular] -> tridecylic acid [cytosol]. HMR 0191, encoded by SLC27A6 or FABP3 or SLC27A1 or CD36 or SLC27A3 or FABP2 or FABP1 or FABP7 or FABP5 or SLC27A4 or FABP6 or FABP4 or FABP12 or FABP9.
- ATP [cytosol] + H2O [cytosol] + tridecylic acid [cytosol] -> ADP [cytosol] + H+ [cytosol] + Pi [cytosol] + tridecylic acid [extracellular]. HMR 0194, encoded by ABCA1.
- myristic acid [extracellular] -> myristic acid [cytosol]. HMR_0195, encoded by SLC27A6 or FABP3 or SLC27A1 or CD36 or SLC27A3 or FABP2 or FABP1 or FABP7 or FABP5 or SLC27A4 or FABP6 or FABP4 or FABP12 or FABP9. PMID 12856180, 12883891, 11023036, 1554704, 18021224, 4553030, 793184, 8725559, 8781017, 12739169.
- ATP [cytosol] + H2O [cytosol] + myristic acid [cytosol] -> ADP [cytosol] + H+ [cytosol] + myristic acid [extracellular] + Pi [cytosol]. HMR_0198, encoded by ABCA1. PMID 16858612. MetaNetX MNXR105500.
- (9E)-tetradecenoic acid [extracellular] -> (9E)-tetradecenoic acid [cytosol]. HMR_0199, encoded by SLC27A6 or FABP3 or SLC27A1 or CD36 or SLC27A3 or FABP2 or FABP1 or FABP7 or FABP5 or SLC27A4 or FABP6 or FABP4 or FABP12 or FABP9.
- (9E)-tetradecenoic acid [cytosol] + ATP [cytosol] + H2O [cytosol] -> (9E)-tetradecenoic acid [extracellular] + ADP [cytosol] + H+ [cytosol] + Pi [cytosol]. HMR_0202, encoded by ABCA1.
- (7Z)-tetradecenoic acid [extracellular] -> (7Z)-tetradecenoic acid [cytosol]. HMR 0203, encoded by SLC27A6 or FABP3 or SLC27A1 or CD36 or SLC27A3 or FABP2 or FABP1 or FABP7 or FABP5 or SLC27A4 or FABP6 or FABP4 or FABP12 or FABP9.
- (7Z)-tetradecenoic acid [cytosol] + ATP [cytosol] + H2O [cytosol] -> (7Z)-tetradecenoic acid [extracellular] + ADP [cytosol] + H+ [cytosol] + Pi [cytosol]. HMR 0207, encoded by ABCA1.
- physeteric acid [extracellular] -> physeteric acid [cytosol]. HMR 0208, encoded by SLC27A6 or FABP3 or SLC27A1 or CD36 or SLC27A3 or FABP2 or FABP1 or FABP7 or FABP5 or SLC27A4 or FABP6 or FABP4 or FABP12 or FABP9.
- ATP [cytosol] + H2O [cytosol] + physeteric acid [cytosol] -> ADP [cytosol] + H+ [cytosol] + physeteric acid [extracellular] + Pi [cytosol]. HMR 0211, encoded by ABCA1.
- pentadecylic acid [extracellular] -> pentadecylic acid [cytosol]. HMR_0212, encoded by SLC27A6 or FABP3 or SLC27A1 or CD36 or SLC27A3 or FABP2 or FABP1 or FABP7 or FABP5 or SLC27A4 or FABP6 or FABP4 or FABP12 or FABP9.
- ATP [cytosol] + H2O [cytosol] + pentadecylic acid [cytosol] -> ADP [cytosol] + H+ [cytosol] + pentadecylic acid [extracellular] + Pi [cytosol]. HMR 0215, encoded by ABCA1.
- palmitate [extracellular] -> palmitate [cytosol]. HMR_0216, encoded by SLC27A6 or FABP3 or SLC27A1 or CD36 or SLC27A3 or FABP2 or FABP1 or FABP7 or FABP5 or SLC27A4 or FABP6 or FABP4 or FABP12 or FABP9. PMID 12883891, 12856180, 11023036, 1554704, 18021224, 4553030, 793184, 8725559, 8781017, 12739169. MetaNetX MNXR99101.
- ATP [cytosol] + H2O [cytosol] + palmitate [cytosol] -> ADP [cytosol] + H+ [cytosol] + palmitate [extracellular] + Pi [cytosol]. HMR_0224, encoded by ABCA1. PMID 16858612. MetaNetX MNXR105487.
- ATP [cytosol] + H2O [cytosol] + palmitate [cytosol] -> ADP [cytosol] + H+ [cytosol] + palmitate [peroxisome] + Pi [cytosol]. ATP-Binding Cassette (ABC) Tcdb:3.A.1.203.3, encoded by ABCD1. PMID 18619829. MetaNetX MNXR105487.
- palmitate [peroxisome] -> palmitate [cytosol]. HMR_9678, no gene assigned.
- 7-palmitoleic acid [extracellular] -> 7-palmitoleic acid [cytosol]. HMR 0232, encoded by SLC27A6 or FABP3 or SLC27A1 or CD36 or SLC27A3 or FABP2 or FABP1 or FABP7 or FABP5 or SLC27A4 or FABP6 or FABP4 or FABP12 or FABP9.
- 7-palmitoleic acid [cytosol] + ATP [cytosol] + H2O [cytosol] -> 7-palmitoleic acid [extracellular] + ADP [cytosol] + H+ [cytosol] + Pi [cytosol]. HMR 0235, encoded by ABCA1.
- margaric acid [extracellular] -> margaric acid [cytosol]. HMR_0236, encoded by SLC27A6 or FABP3 or SLC27A1 or CD36 or SLC27A3 or FABP2 or FABP1 or FABP7 or FABP5 or SLC27A4 or FABP6 or FABP4 or FABP12 or FABP9.
- ATP [cytosol] + H2O [cytosol] + margaric acid [cytosol] -> ADP [cytosol] + H+ [cytosol] + margaric acid [extracellular] + Pi [cytosol]. HMR 0239, encoded by ABCA1.
- (10Z)-heptadecenoic acid [extracellular] -> (10Z)-heptadecenoic acid [cytosol]. HMR 0240, encoded by SLC27A6 or FABP3 or SLC27A1 or CD36 or SLC27A3 or FABP2 or FABP1 or FABP7 or FABP5 or SLC27A4 or FABP6 or FABP4 or FABP12 or FABP9.
- (10Z)-heptadecenoic acid [cytosol] + ATP [cytosol] + H2O [cytosol] -> (10Z)-heptadecenoic acid [extracellular] + ADP [cytosol] + H+ [cytosol] + Pi [cytosol]. HMR 0243, encoded by ABCA1.
- 9-heptadecylenic acid [extracellular] -> 9-heptadecylenic acid [cytosol]. HMR 0244, encoded by SLC27A6 or FABP3 or SLC27A1 or CD36 or SLC27A3 or FABP2 or FABP1 or FABP7 or FABP5 or SLC27A4 or FABP6 or FABP4 or FABP12 or FABP9.
- 9-heptadecylenic acid [cytosol] + ATP [cytosol] + H2O [cytosol] -> 9-heptadecylenic acid [extracellular] + ADP [cytosol] + H+ [cytosol] + Pi [cytosol]. HMR 0247, encoded by ABCA1.
- stearate [extracellular] -> stearate [cytosol]. HMR_0248, encoded by SLC27A6 or FABP3 or SLC27A1 or CD36 or SLC27A3 or FABP2 or FABP1 or FABP7 or FABP5 or SLC27A4 or FABP6 or FABP4 or FABP12 or FABP9. PMID 12883891, 12856180, 11023036, 1554704, 18021224, 4553030, 793184, 8725559, 8781017, 12739169. MetaNetX MNXR104604.
- ATP [cytosol] + H2O [cytosol] + stearate [cytosol] -> ADP [cytosol] + H+ [cytosol] + Pi [cytosol] + stearate [extracellular]. HMR 0253, encoded by ABCA1. PMID 16858612. MetaNetX MNXR105489.
- (13Z)-octadecenoic acid [extracellular] -> (13Z)-octadecenoic acid [cytosol]. HMR 0254, encoded by SLC27A6 or FABP3 or SLC27A1 or CD36 or SLC27A3 or FABP2 or FABP1 or FABP7 or FABP5 or SLC27A4 or FABP6 or FABP4 or FABP12 or FABP9.
- (13Z)-octadecenoic acid [cytosol] + ATP [cytosol] + H2O [cytosol] -> (13Z)-octadecenoic acid [extracellular] + ADP [cytosol] + H+ [cytosol] + Pi [cytosol]. HMR 0257, encoded by ABCA1.
- cis-vaccenic acid [extracellular] -> cis-vaccenic acid [cytosol]. HMR_0258, encoded by SLC27A6 or FABP3 or SLC27A1 or CD36 or SLC27A3 or FABP2 or FABP1 or FABP7 or FABP5 or SLC27A4 or FABP6 or FABP4 or FABP12 or FABP9.
- ATP [cytosol] + cis-vaccenic acid [cytosol] + H2O [cytosol] -> ADP [cytosol] + cis-vaccenic acid [extracellular] + H+ [cytosol] + Pi [cytosol]. HMR 0261, encoded by ABCA1.
- oleate [extracellular] -> oleate [cytosol]. HMR_0262, encoded by SLC27A6 or FABP3 or SLC27A1 or CD36 or SLC27A3 or FABP2 or FABP1 or FABP7 or FABP5 or SLC27A4 or FABP6 or FABP4 or FABP12 or FABP9. PMID 12883891, 12856180, 11023036, 1554704, 18021224, 4553030, 793184, 8725559, 8781017, 12739169. MetaNetX MNXR99110.
- ATP [cytosol] + H2O [cytosol] + oleate [cytosol] -> ADP [cytosol] + H+ [cytosol] + oleate [extracellular] + Pi [cytosol]. HMR_0265, encoded by ABCA1. PMID 16858612. MetaNetX MNXR105488.
- elaidate [extracellular] -> elaidate [cytosol]. HMR_0266, encoded by SLC27A6 or FABP3 or SLC27A1 or CD36 or SLC27A3 or FABP2 or FABP1 or FABP7 or FABP5 or SLC27A4 or FABP6 or FABP4 or FABP12 or FABP9. PMID 12856180, 12883891, 11023036, 1554704, 18021224, 4553030, 793184, 8725559, 8781017, 12739169. MetaNetX MNXR97915.
- ATP [cytosol] + elaidate [cytosol] + H2O [cytosol] -> ADP [cytosol] + elaidate [extracellular] + H+ [cytosol] + Pi [cytosol]. HMR_0269, encoded by ABCA1. PMID 16858612. MetaNetX MNXR105491.
- (7Z)-octadecenoic acid [extracellular] -> (7Z)-octadecenoic acid [cytosol]. HMR 0270, encoded by SLC27A6 or FABP3 or SLC27A1 or CD36 or SLC27A3 or FABP2 or FABP1 or FABP7 or FABP5 or SLC27A4 or FABP6 or FABP4 or FABP12 or FABP9.
- (7Z)-octadecenoic acid [cytosol] + ATP [cytosol] + H2O [cytosol] -> (7Z)-octadecenoic acid [extracellular] + ADP [cytosol] + H+ [cytosol] + Pi [cytosol]. HMR 0273, encoded by ABCA1.
- (6Z,9Z)-octadecadienoic acid [extracellular] -> (6Z,9Z)-octadecadienoic acid [cytosol]. HMR_0274, encoded by SLC27A6 or FABP3 or SLC27A1 or CD36 or SLC27A3 or FABP2 or FABP1 or FABP7 or FABP5 or SLC27A4 or FABP6 or FABP4 or FABP12 or FABP9.
- (6Z,9Z)-octadecadienoic acid [cytosol] + ATP [cytosol] + H2O [cytosol] -> (6Z,9Z)-octadecadienoic acid [extracellular] + ADP [cytosol] + H+ [cytosol] + Pi [cytosol]. HMR 0277, encoded by ABCA1.
- nonadecylic acid [extracellular] -> nonadecylic acid [cytosol]. HMR 0278, encoded by SLC27A6 or FABP3 or SLC27A1 or CD36 or SLC27A3 or FABP2 or FABP1 or FABP7 or FABP5 or SLC27A4 or FABP6 or FABP4 or FABP12 or FABP9.
- ATP [cytosol] + H2O [cytosol] + nonadecylic acid [cytosol] -> ADP [cytosol] + H+ [cytosol] + nonadecylic acid [extracellular] + Pi [cytosol]. HMR 0281, encoded by ABCA1.
- eicosanoate [extracellular] -> eicosanoate [cytosol]. HMR_0282, encoded by SLC27A6 or FABP3 or SLC27A1 or CD36 or SLC27A3 or FABP2 or FABP1 or FABP7 or FABP5 or SLC27A4 or FABP6 or FABP4 or FABP12 or FABP9.
- ATP [cytosol] + eicosanoate [cytosol] + H2O [cytosol] -> ADP [cytosol] + eicosanoate [extracellular] + H+ [cytosol] + Pi [cytosol]. HMR 0287, encoded by ABCA1.
- (13Z)-eicosenoic acid [extracellular] -> (13Z)-eicosenoic acid [cytosol]. HMR 0288, encoded by SLC27A6 or FABP3 or SLC27A1 or CD36 or SLC27A3 or FABP2 or FABP1 or FABP7 or FABP5 or SLC27A4 or FABP6 or FABP4 or FABP12 or FABP9.
- (13Z)-eicosenoic acid [cytosol] + ATP [cytosol] + H2O [cytosol] -> (13Z)-eicosenoic acid [extracellular] + ADP [cytosol] + H+ [cytosol] + Pi [cytosol]. HMR 0291, encoded by ABCA1.
- cis-gondoic acid [extracellular] -> cis-gondoic acid [cytosol]. HMR 0292, encoded by SLC27A6 or FABP3 or SLC27A1 or CD36 or SLC27A3 or FABP2 or FABP1 or FABP7 or FABP5 or SLC27A4 or FABP6 or FABP4 or FABP12 or FABP9.
- ATP [cytosol] + cis-gondoic acid [cytosol] + H2O [cytosol] -> ADP [cytosol] + cis-gondoic acid [extracellular] + H+ [cytosol] + Pi [cytosol]. HMR_0295, encoded by ABCA1.
- 9-eicosenoic acid [extracellular] -> 9-eicosenoic acid [cytosol]. HMR 0296, encoded by SLC27A6 or FABP3 or SLC27A1 or CD36 or SLC27A3 or FABP2 or FABP1 or FABP7 or FABP5 or SLC27A4 or FABP6 or FABP4 or FABP12 or FABP9.
- 9-eicosenoic acid [cytosol] + ATP [cytosol] + H2O [cytosol] -> 9-eicosenoic acid [extracellular] + ADP [cytosol] + H+ [cytosol] + Pi [cytosol]. HMR 0299, encoded by ABCA1.
- 8,11-eicosadienoic acid [extracellular] -> 8,11-eicosadienoic acid [cytosol]. HMR 0300, encoded by SLC27A6 or FABP3 or SLC27A1 or CD36 or SLC27A3 or FABP2 or FABP1 or FABP7 or FABP5 or SLC27A4 or FABP6 or FABP4 or FABP12 or FABP9.
- 8,11-eicosadienoic acid [cytosol] + ATP [cytosol] + H2O [cytosol] -> 8,11-eicosadienoic acid [extracellular] + ADP [cytosol] + H+ [cytosol] + Pi [cytosol]. HMR 0303, encoded by ABCA1.
- mead acid [extracellular] -> mead acid [cytosol]. HMR 0304, encoded by SLC27A6 or FABP3 or SLC27A1 or CD36 or SLC27A3 or FABP2 or FABP1 or FABP7 or FABP5 or SLC27A4 or FABP6 or FABP4 or FABP12 or FABP9.

Subsystem: Transport reactions